One subsystem of AGORA2 Staphylococcus aureus subsp aureus VH60, a genome-scale metabolic model of Staphylococcus aureus subsp aureus VH60, version 2.01: 4 reactions and 4 genes.

- Adenine + 5-Phospho-alpha-D-ribose 1-diphosphate -> AMP + Diphosphate in the cytosol. Adenine Phosphoribosyltransferase (EC 2.4.2.7, 2.4.2.8), encoded by B705_RS0111175.
- Guanine + 5-Phospho-alpha-D-ribose 1-diphosphate -> GMP + Diphosphate in the cytosol. Guanine Phosphoribosyltransferase (EC 2.4.2.22, 2.4.2.7, 2.4.2.8), encoded by B705_RS0112395.
- Hypoxanthine + 5-Phospho-alpha-D-ribose 1-diphosphate -> IMP + Diphosphate in the cytosol. Hypoxanthine Phosphoribosyltransferase (Hypoxanthine) (EC 2.4.2.8), encoded by B705_RS0112395.
- 5-Phospho-alpha-D-ribose 1-diphosphate + uracil -> Diphosphate + UMP in the cytosol. uracil phosphoribosyltransferase (EC 2.4.2.9), encoded by B705_RS0112765 and (B705_RS0112765 or B705_RS0103380).

Genes: B705_RS0111175, B705_RS0112395, B705_RS0112765, B705_RS0103380

Subsystem: Nucleotide salvage pathway